KBase model GCF_000026005.1: Amino sugar and nucleotide sugar metabolism
Organism: Ehrlichia ruminantium str. Welgevonden
3 reactions.
The model file names no subsystems; reactions are grouped by the subsystem or pathway that their identifiers have in BiGG, VMH, KEGG or MetaCyc, so a group may be only a fragment of its pathway.

reaction | equation | compartment | EC | gene rule | PMID
rxn00461_c0: Phosphoenolpyruvate:UDP-N-acetyl-D-glucosamine 1-carboxyvinyl-transferase | UDP-N-acetylglucosamine + Phosphoenolpyruvate => Phosphate + UDP-N-acetylglucosamine enolpyruvate | cytosol | 2.5.1.7 | - | -
rxn02285_c0: UDP-N-acetylmuramate:NADP+ oxidoreductase | NADPH + H+ + UDP-N-acetylglucosamine enolpyruvate => NADP + UDP-MurNAc | cytosol | 1.1.1.158, 1.3.1.98 | - | -
rxn03638_c0: Acetyl-CoA:D-glucosamine-1-phosphate N-acetyltransferase | Acetyl-CoA + D-Glucosamine1-phosphate => CoA + H+ + N-Acetyl-D-glucosamine1-phosphate | cytosol | 2.3.1.157 | - | -